Path2Models BMID000000142563: D-Alanine metabolism
Organism: Staphylococcus warneri (strain SG1)
4 reactions and 6 genes.
The model assigns no subsystems; reactions are grouped by the KEGG pathway of their KEGG reaction, so a group may be only a fragment of its pathway. Arrows are two-way because the pipeline did not curate directions.

1. D-alanine:D-alanine ligase (ADP-forming), EC 6.3.2.4
   H(+) + D-alanyl-D-alanine + ADP + phosphate <-> 2 D-alanine zwitterion + ATP  (intracellular)
   Genes: A284_04055

2. D-Alanine:2-oxoglutarate aminotransferase, EC 2.6.1.21
   pyruvate + D-glutamate <-> D-alanine zwitterion + 2-oxoglutarate  (intracellular)
   Genes: A284_05030

3. alanine racemase, EC 5.1.1.1
   D-alanine zwitterion <-> L-alanine zwitterion  (intracellular)
   Genes: A284_04090 or A284_06650

4. D-Alanine:poly(ribitol phosphate) ligase (AMP-forming), EC 6.1.1.13
   H(+) + diphosphate(3-) + AMP + O-D-alanyl-poly(ribitol phosphate) <-> D-alanine zwitterion + poly(ribitol phosphate) + ATP  (intracellular)
   Genes: A284_09070 or A284_09080